Reactions with no subsystem in an organism or community that the file does not name (part 40 of 226)
Subsystem of Universal-model-MNXref-all (YunliEricHsieh/IMIC), a genome-scale metabolic model of an organism or community that the file does not name. It holds 64337 reactions.

10416. MNXR112174_c
   H(+) + (Z)-(4-hydroxyphenyl)acetaldehyde oxime + O2 + L-cysteine + NADPH <-> NADP(+) + S-(Hydroxyphenylacetothiohydroximoyl)-L-cysteine + 2 H2O  (cytosol)

10417. MNXR108748_c
   2 H(+) + 4-nitroquinoline N-oxide + 2 NADPH <-> 4-(hydroxyamino)quinoline N-oxide + 2 NADP(+) + H2O  (cytosol)

10418. MNXR108747_c
   2 H(+) + 2 NADH + 4-nitroquinoline N-oxide <-> 4-(hydroxyamino)quinoline N-oxide + 2 NAD(+) + H2O  (cytosol)

10419. MNXR107459_c
   H(+) + NADH + estrone + O2 <-> 2-hydroxyestrone + NAD(+) + H2O  (cytosol)

10420. MNXR169976_c
   H(+) + UDP + 2-hydroxyestrone 3-O-(beta-D-glucuronate) <-> UDP-alpha-D-glucuronate + 2-hydroxyestrone  (cytosol)

10421. MNXR164307_c
   UDP + a 3-O-[beta-GlcA(1->4)-beta-Xyl-(1->4)-(Rbo5P)2-3-betaGalNAc-(1->3)-betaGlucNAc-(1->4)-(P6)-O-alphaMan]-Ser/Thr-[protein] <-> UDP-alpha-D-glucuronate + a 3-O-[beta-Xyl-(1->4)-(Rbo5P)2-3-betaGalNAc-(1->3)-betaGlucNAc-(1->4)-(P6)-O-alphaMan]-Ser/Thr-[protein]  (cytosol)

10422. MNXR164309_c
   UDP + a 3-O-[beta-GlcA-(1->3)-alpha-Xyl-(1->3)-beta-GlcA(1->4)-beta-Xyl-(1->4)-(Rbo5P)2-3-betaGalNAc-(1->3)-betaGlucNAc-(1->4)-(P6)-O-alphaMan]-Ser/Thr-[protein] <-> UDP-alpha-D-glucuronate + a 3-O-[alpha-Xyl-(1->3)-beta-GlcA(1->4)-beta-Xyl-(1->4)-(Rbo5P)2-3-betaGalNAc-(1->3)-betaGlucNAc-(1->4)-(P6)-O-alphaMan]-Ser/Thr-[protein]  (cytosol)

10423. MNXR165536_c
   N-acetyl-beta-D-glucosaminyl-(1->4)-[hyaluronan](n) + UDP-alpha-D-glucuronate <-> [hyaluronan](n+1) + UDP  (cytosol)

10424. MNXR166113_c
   3-O-{alpha-D-GlcNAc-[(1->4)-beta-D-GlcA-(1->4)-alpha-D-GlcNAc](n)-(1->4)-beta-D-GlcA-(1->3)-beta-D-Gal-(1->3)-beta-D-Gal-(1->4)-beta-D-Xyl}-L-seryl-[protein] + UDP-alpha-D-glucuronate <-> 3-O-{[(1->4)-beta-D-GlcA-(1->4)-alpha-D-GlcNAc](n+1)-(1->4)-beta-D-GlcA-(1->3)-beta-D-Gal-(1->3)-beta-D-Gal-(1->4)-beta-D-Xyl}-L-seryl-[protein] + UDP  (cytosol)

10425. MNXR166120_c
   UDP + acceptor beta-D-glucuronoside <-> UDP-alpha-D-glucuronate + glucuronate acceptor  (cytosol)

10426. MNXR166273_c
   3-O-(beta-D-GalNAc-(1->4)-beta-D-GlcA-(1->3)-beta-D-Gal-(1->3)-beta-D-Gal-(1->4)-beta-D-Xyl)-L-seryl-[protein] + UDP-alpha-D-glucuronate <-> 3-O-(beta-D-GlcA-(1->3)-beta-D-GalNAc-(1->4)-beta-D-GlcA-(1->3)-beta-D-Gal-(1->3)-beta-D-Gal-(1->4)-beta-D-Xyl)-L-seryl-[protein] + UDP  (cytosol)

10427. MNXR166109_c
   3-O-(beta-D-GlcA-(1->3)-beta-D-GalNAc-(1->4)-beta-D-GlcA-(1->3)-beta-D-Gal-(1->3)-beta-D-Gal-(1->4)-beta-D-Xyl)-L-seryl-[protein] + UDP-N-acetyl-alpha-D-galactosamine <-> 3-O-(beta-D-GalNAc-(1->4)-beta-D-GlcA-(1->3)-beta-D-GalNAc-(1->4)-beta-D-GlcA-(1->3)-beta-D-Gal-(1->3)-beta-D-Gal-(1->4)-beta-D-Xyl)-L-seryl-[protein] + UDP  (cytosol)

10428. MNXR166329_c
   3-O-(beta-D-galactosyl-(1->3)-beta-D-galactosyl-(1->4)-beta-D-xylosyl)-L-seryl-[protein] + UDP-alpha-D-glucuronate <-> 3-O-(beta-D-GlcA-(1->3)-beta-D-Gal-(1->3)-beta-D-Gal-(1->4)-beta-D-Xyl)-L-seryl-[protein] + UDP  (cytosol)

10429. MNXR165787_c
   3-O-(beta-D-GlcA-(1->3)-beta-D-Gal-(1->3)-beta-D-Gal-(1->4)-beta-D-Xyl)-L-seryl-[protein] + UDP-N-acetyl-alpha-D-glucosamine <-> 3-O-(alpha-D-GlcNAc-(1->4)-beta-D-GlcA-(1->3)-beta-D-Gal-(1->3)-beta-D-Gal-(1->4)-beta-D-Xyl)-L-seryl-[protein] + UDP  (cytosol)

10430. MNXR166278_c
   3-O-(beta-D-GlcA-(1->3)-beta-D-Gal-(1->3)-beta-D-Gal-(1->4)-beta-D-Xyl)-L-seryl-[protein] + UDP-N-acetyl-alpha-D-galactosamine <-> 3-O-(beta-D-GalNAc-(1->4)-beta-D-GlcA-(1->3)-beta-D-Gal-(1->3)-beta-D-Gal-(1->4)-beta-D-Xyl)-L-seryl-[protein] + UDP  (cytosol)

10431. MNXR170737_c
   3-O-(beta-D-GlcA-(1->3)-beta-D-Gal-(1->3)-beta-D-Gal-(1->4)-beta-D-Xyl)-L-seryl-[protein] + phosphate <-> 3-O-[beta-D-GlcA-(1->3)-beta-D-Gal-(1->3)-beta-D-Gal-(1->4)-beta-D-2-O-P-Xyl]-L-seryl-[protein] + H2O  (cytosol)

10432. MNXR170736_c
   3-O-(beta-D-galactosyl-(1->3)-beta-D-galactosyl-(1->4)-beta-D-2-O-phosphoxylosyl)-L-seryl-[protein] + UDP-alpha-D-glucuronate <-> 3-O-[beta-D-GlcA-(1->3)-beta-D-Gal-(1->3)-beta-D-Gal-(1->4)-beta-D-2-O-P-Xyl]-L-seryl-[protein] + UDP  (cytosol)

10433. MNXR169868_c
   H(+) + UDP + 16alpha-hydroxyestrone 3-O-(beta-D-glucuronate) <-> UDP-alpha-D-glucuronate + 16alpha-hydroxyestrone  (cytosol)

10434. MNXR169869_c
   H(+) + UDP + 16alpha-hydroxyestrone 16-O-(beta-D-glucuronate) <-> UDP-alpha-D-glucuronate + 16alpha-hydroxyestrone  (cytosol)

10435. MNXR169870_c
   H(+) + UDP + 17beta-estradiol 17-O-(beta-D-glucuronate) <-> UDP-alpha-D-glucuronate + 17beta-estradiol  (cytosol)

10436. MNXR169891_c
   H(+) + UDP + epitestosterone 17-O-(beta-D-glucuronate) <-> UDP-alpha-D-glucuronate + epitestosterone  (cytosol)

10437. MNXR169942_c
   H(+) + UDP + 17alpha-estradiol 3-O-(beta-D-glucuronate) <-> UDP-alpha-D-glucuronate + 17alpha-estradiol  (cytosol)

10438. MNXR169943_c
   H(+) + UDP + 17alpha-estradiol 17-O-(beta-D-glucuronate) <-> UDP-alpha-D-glucuronate + 17alpha-estradiol  (cytosol)

10439. MNXR169944_c
   H(+) + UDP + 16beta,17beta-estriol 3-O-(beta-D-glucuronate) <-> UDP-alpha-D-glucuronate + 16beta,17beta-estriol  (cytosol)

10440. MNXR169945_c
   H(+) + UDP + 16beta,17beta-estriol 16-O-(beta-D-glucuronate) <-> UDP-alpha-D-glucuronate + 16beta,17beta-estriol  (cytosol)

10441. MNXR169947_c
   H(+) + UDP + 16alpha,17alpha-estriol 17-O-(beta-D-glucuronate) <-> UDP-alpha-D-glucuronate + 16alpha,17alpha-estriol  (cytosol)

10442. MNXR169948_c
   H(+) + UDP + 16alpha,17alpha-estriol 16-O-(beta-D-glucuronate) <-> UDP-alpha-D-glucuronate + 16alpha,17alpha-estriol  (cytosol)

10443. MNXR169949_c
   H(+) + UDP + 16alpha,17alpha-estriol 3-O-(beta-D-glucuronate) <-> UDP-alpha-D-glucuronate + 16alpha,17alpha-estriol  (cytosol)

10444. MNXR169952_c
   UDP + chenodeoxycholoyl-24-O-(beta-D-glucuronate) <-> UDP-alpha-D-glucuronate + chenodeoxycholate  (cytosol)

10445. MNXR169953_c
   UDP + choloyl-24-O-(beta-D-glucuronate) <-> UDP-alpha-D-glucuronate + cholate  (cytosol)

10446. MNXR169954_c
   UDP + deoxycholoyl-24-O-(beta-D-glucuronate) <-> UDP-alpha-D-glucuronate + deoxycholate  (cytosol)

10447. MNXR169955_c
   UDP + lithocholoyl-24-O-(beta-D-glucuronate) <-> UDP-alpha-D-glucuronate + lithocholate  (cytosol)

10448. MNXR169956_c
   UDP + hyodeoxycholoyl-24-O-(beta-D-glucuronate) <-> UDP-alpha-D-glucuronate + hyodeoxycholate  (cytosol)

10449. MNXR169957_c
   UDP + hyocholoyl-24-O-(beta-D-glucuronate) <-> UDP-alpha-D-glucuronate + hyocholate  (cytosol)

10450. MNXR169958_c
   H(+) + UDP + hyodeoxycholate 6-O-(beta-D-glucuronate) <-> UDP-alpha-D-glucuronate + hyodeoxycholate  (cytosol)

10451. MNXR169959_c
   H(+) + UDP + hyocholate 6-O-(beta-D-glucuronate) <-> UDP-alpha-D-glucuronate + hyocholate  (cytosol)

10452. MNXR169967_c
   H(+) + UDP + 5alpha-dihydrotestosterone 17-O-(beta-D-glucuronate) <-> UDP-alpha-D-glucuronate + 17beta-hydroxy-5alpha-androstan-3-one  (cytosol)

10453. MNXR169968_c
   H(+) + UDP + 2-hydroxy-17beta-estradiol 3-O-(beta-D-glucuronate) <-> UDP-alpha-D-glucuronate + 2-hydroxy-17beta-estradiol  (cytosol)

10454. MNXR169971_c
   H(+) + UDP + lithocholoyl-3-O-(beta-D-glucuronate) <-> UDP-alpha-D-glucuronate + lithocholate  (cytosol)

10455. MNXR169972_c
   H(+) + UDP + 17beta-estradiol 2-O-(beta-D-glucuronate) <-> UDP-alpha-D-glucuronate + 2-hydroxy-17beta-estradiol  (cytosol)

10456. MNXR169974_c
   H(+) + UDP + 17beta-estradiol 4-O-(beta-D-glucuronate) <-> UDP-alpha-D-glucuronate + 4-hydroxy-17beta-estradiol  (cytosol)

10457. MNXR169977_c
   H(+) + UDP + 4-hydroxyestrone 3-O-(beta-D-glucuronate) <-> UDP-alpha-D-glucuronate + 4-hydroxyestrone  (cytosol)

10458. MNXR169980_c
   H(+) + UDP + 4-methoxyestrone 3-O-(beta-D-glucuronate) <-> UDP-alpha-D-glucuronate + 4-methoxyestrone  (cytosol)

10459. MNXR169982_c
   H(+) + UDP + 4-methoxy-17beta-estradiol 3-O-(beta-D-glucuronate) <-> 4-methoxy-17beta-estradiol + UDP-alpha-D-glucuronate  (cytosol)

10460. MNXR188766_c
   (S)-S-adenosyl-L-methionine + 4-hydroxy-17beta-estradiol <-> H(+) + S-adenosyl-L-homocysteine + 4-methoxy-17beta-estradiol  (cytosol)

10461. MNXR154591_c
   Precorrin-1 + (S)-S-adenosyl-L-methionine <-> S-adenosyl-L-homocysteine + Precorrin 2  (cytosol)

10462. MNXR154604_c
   (S)-S-adenosyl-L-methionine + AM1A4N (cyclosporine) <-> H(+) + S-adenosyl-L-homocysteine + AM1A (cyclosporine)  (cytosol)

10463. MNXR154614_c
   (S)-S-adenosyl-L-methionine + AM1c4N9 (cyclosporine) <-> H(+) + S-adenosyl-L-homocysteine + AM1c9 (cyclosporine)  (cytosol)

10464. MNXR154627_c
   (S)-S-adenosyl-L-methionine + AM4N9 (cyclosporine) <-> H(+) + S-adenosyl-L-homocysteine + AM9 (cyclosporine)  (cytosol)

10465. MNXR154631_c
   (S)-S-adenosyl-L-methionine + AM4N (cyclosporine) <-> H(+) + S-adenosyl-L-homocysteine + Cyclosporin A  (cytosol)

10466. MNXR154641_c
   (S)-S-adenosyl-L-methionine + 2-demethylmenaquinol-8 <-> S-adenosyl-L-homocysteine + menaquinone-8  (cytosol)

10467. MNXR154642_c
   2-Demethylmenaquinone4 + (S)-S-adenosyl-L-methionine <-> Menaquinone4 + S-adenosyl-L-homocysteine  (cytosol)

10468. MNXR155809_c
   Menaquinol4 + orotate <-> Menaquinone4 + (S)-dihydroorotate  (cytosol)

10469. MNXR159577_c
   Menaquinol4 + oxaloacetate <-> Menaquinone4 + (S)-malate  (cytosol)

10470. MNXR159742_c
   Menaquinol4 + NAD(+) <-> NADH + Menaquinone4  (cytosol)

10471. MNXR114376_c
   H(+) + (S)-malate <-> CO2 + (S)-lactate  (cytosol)

10472. MNXR114011_c
   2,4-didehydro-3-deoxy-L-rhamnonate + H2O <-> H(+) + pyruvate + (S)-lactate  (cytosol)

10473. MNXR112182_c
   pyruvate + 4-Methylthiobutylthiohydroximate + NH4(+) <-> S-(4-Methylthiobutylthiohydroximoyl)-L-cysteine + H2O  (cytosol)

10474. MNXR151929_c
   S-(4-Methylthiobutylthiohydroximoyl)-L-cysteine + [Oxidized NADPH---hemoprotein reductase] + 2 H2O <-> 4-Methylthiobutanaldoxime + [Reduced NADPH---hemoprotein reductase] + O2 + L-cysteine  (cytosol)

10475. MNXR143809_c
   1-(methylsulfanyl)-4-aci-nitrobutane + an oxidized flavin + H2O <-> 4-Methylthiobutanaldoxime + a reduced flavin + O2  (cytosol)

10476. MNXR143841_c
   CO2 + 4-Methylthiobutanaldoxime + H2O <-> H(+) + N,N-dihydroxyhomomethionine  (cytosol)

10477. MNXR117857_c
   a reduced flavin + O2 + N-hydroxyhomomethionine <-> an oxidized flavin + N,N-dihydroxyhomomethionine + H2O  (cytosol)

10478. MNXR116917_c
   (E)-(indol-3-yl)acetaldehyde oxime + a reduced flavin + O2 <-> 1-aci-nitro-2-(1H-indol-3-yl)ethane + an oxidized flavin + H2O  (cytosol)

10479. MNXR116925_c
   1-aci-nitro-2-(1H-indol-3-yl)ethane + glutathione <-> (E)-1-(glutathione-S-yl)-2-(1H-indol-3-yl)acetohydroximate + H2O  (cytosol)

10480. MNXR116933_c
   (E)-1-(glycyl-L-cystein-S-yl)-2-(1H-indol-3-yl)acetohydroximate + L-glutamate <-> (E)-1-(glutathione-S-yl)-2-(1H-indol-3-yl)acetohydroximate + H2O  (cytosol)

10481. MNXR121450_c
   (E)-(indol-3-yl)acetaldehyde oxime + glutathione + a reduced flavin + O2 <-> (E)-1-(glutathione-S-yl)-2-(1H-indol-3-yl)acetohydroximate + an oxidized flavin + 2 H2O  (cytosol)

10482. MNXR163458_c
   (E)-(indol-3-yl)acetaldehyde oxime + glutathione + [Reduced NADPH---hemoprotein reductase] + O2 <-> (E)-1-(glutathione-S-yl)-2-(1H-indol-3-yl)acetohydroximate + [Oxidized NADPH---hemoprotein reductase] + 2 H2O  (cytosol)

10483. MNXR176038_c
   H(+) + IAOx N-oxide + glutathione <-> (E)-1-(glutathione-S-yl)-2-(1H-indol-3-yl)acetohydroximate + H2O  (cytosol)

10484. MNXR184935_c
   (E)-(indol-3-yl)acetaldehyde oxime + glutathione + Reduced flavin + O2 <-> (E)-1-(glutathione-S-yl)-2-(1H-indol-3-yl)acetohydroximate + Flavin + 2 H2O  (cytosol)

10485. MNXR183759_c
   hyodeoxycholate + Flavin + H2O <-> Reduced flavin + O2 + lithocholate  (cytosol)

10486. MNXR183762_c
   8-hydroxy-(+)-delta-cadinene + Flavin + H2O <-> (1S,8aR)-delta-cadinene + Reduced flavin + O2  (cytosol)

10487. MNXR107437_c
   (2E,6E)-farnesyl diphosphate <-> diphosphate + (1S,8aR)-delta-cadinene  (cytosol)

10488. MNXR122599_c
   8-hydroxy-(+)-delta-cadinene + an oxidized flavin + H2O <-> (1S,8aR)-delta-cadinene + a reduced flavin + O2  (cytosol)

10489. MNXR122688_c
   (1S,8aR)-delta-cadinene <-> 2,7-dihydroxycadalene  (cytosol)

10490. MNXR122689_c
   lacinilene C <-> 2,7-dihydroxycadalene  (cytosol)

10491. MNXR136749_c
   Gossypol <-> (1S,8aR)-delta-cadinene  (cytosol)

10492. MNXR150224_c
   Gossypol <-> 2 (1S,8aR)-delta-cadinene  (cytosol)

10493. MNXR150225_c
   Gossypol <-> 2 (1S,8aR)-delta-cadinene  (cytosol)

10494. MNXR177382_c
   8-hydroxy-(+)-delta-cadinene + NADP(+) + H2O <-> H(+) + (1S,8aR)-delta-cadinene + O2 + NADPH  (cytosol)

10495. MNXR116919_c
   1-(methylsulfanyl)-5-aci-nitropentane + an oxidized flavin + H2O <-> (E)-5-(methylsulfanyl)pentanal oxime + a reduced flavin + O2  (cytosol)

10496. MNXR117861_c
   CO2 + (E)-5-(methylsulfanyl)pentanal oxime + H2O <-> H(+) + N,N-dihydroxy-L-dihomomethionine  (cytosol)

10497. MNXR117860_c
   a reduced flavin + O2 + N-hydroxy-L-dihomomethionine <-> an oxidized flavin + N,N-dihydroxy-L-dihomomethionine + H2O  (cytosol)

10498. MNXR116920_c
   1-(methylsulfanyl)-6-aci-nitrohexane + an oxidized flavin + H2O <-> (E)-6-(methylsulfanyl)hexanal oxime + a reduced flavin + O2  (cytosol)

10499. MNXR117864_c
   CO2 + (E)-6-(methylsulfanyl)hexanal oxime + H2O <-> H(+) + N,N-dihydroxy-L-trihomomethionine  (cytosol)

10500. MNXR117863_c
   a reduced flavin + O2 + N-hydroxy-L-trihomomethionine <-> an oxidized flavin + N,N-dihydroxy-L-trihomomethionine + H2O  (cytosol)

10501. MNXR116921_c
   1-(methylsulfanyl)-7-aci-nitroheptane + an oxidized flavin + H2O <-> (E)-7-(methylsulfanyl)heptanal oxime + a reduced flavin + O2  (cytosol)

10502. MNXR117866_c
   CO2 + (E)-7-(methylsulfanyl)heptanal oxime + H2O <-> H(+) + N,N-dihydroxy-L-tetrahomomethionine  (cytosol)

10503. MNXR117865_c
   a reduced flavin + O2 + N-hydroxy-L-tetrahomomethionine <-> an oxidized flavin + N,N-dihydroxy-L-tetrahomomethionine + H2O  (cytosol)

10504. MNXR116922_c
   1-(methylsulfanyl)-8-aci-nitrooctane + an oxidized flavin + H2O <-> (E)-8-(methylsulfanyl)octanal oxime + a reduced flavin + O2  (cytosol)

10505. MNXR117850_c
   CO2 + (E)-8-(methylsulfanyl)octanal oxime + H2O <-> H(+) + N,N-dihydroxy-L-pentahomomethionine  (cytosol)

10506. MNXR117849_c
   N-hydroxypentahomomethionine + a reduced flavin + O2 <-> an oxidized flavin + N,N-dihydroxy-L-pentahomomethionine + H2O  (cytosol)

10507. MNXR116923_c
   1-(methylsulfanyl)-9-aci-nitrononane + an oxidized flavin + H2O <-> (E)-9-(methylsulfanyl)nonanal oxime + a reduced flavin + O2  (cytosol)

10508. MNXR117839_c
   CO2 + (E)-9-(methylsulfanyl)nonanal oxime + H2O <-> H(+) + N,N-dihydroxy-L-hexahomomethionine  (cytosol)

10509. MNXR117838_c
   a reduced flavin + O2 + N-hydroxy-L-hexahomomethionine <-> an oxidized flavin + N,N-dihydroxy-L-hexahomomethionine + H2O  (cytosol)

10510. MNXR116992_c
   3-dehydro-6-hydroxyteasterone + an oxidized flavin + H2O <-> a reduced flavin + 3-dehydro-6-deoxoteasterone + O2  (cytosol)

10511. MNXR116993_c
   6-hydroxyteasterone + an oxidized flavin + H2O <-> a reduced flavin + 6-deoxoteasterone + O2  (cytosol)

10512. MNXR116994_c
   7-oxateasterone + an oxidized flavin + H2O <-> a reduced flavin + O2 + teasterone  (cytosol)

10513. MNXR116995_c
   7-oxatyphasterol + an oxidized flavin + H2O <-> a reduced flavin + O2 + typhasterol  (cytosol)

10514. MNXR116996_c
   a reduced flavin + O2 + castasterone <-> an oxidized flavin + 26-hydroxycastasterone + H2O  (cytosol)

10515. MNXR117081_c
   2-(L-cystein-S-yl)-2-(1H-indol-3-yl)-acetonitrile + a reduced flavin + O2 <-> dihydrocamalexic acid + hydrogen cyanide + an oxidized flavin + 2 H2O  (cytosol)

10516. MNXR122215_c
   camalexin + CO2 + an oxidized flavin + 2 H2O <-> dihydrocamalexic acid + a reduced flavin + O2  (cytosol)

10517. MNXR176126_c
   2-(L-cystein-S-yl)-2-(1H-indol-3-yl)-acetonitrile + NADPH <-> dihydrocamalexic acid + NADP(+) + hydrogen cyanide  (cytosol)

10518. MNXR177153_c
   camalexin + CO2 <-> dihydrocamalexic acid  (cytosol)

10519. MNXR177782_c
   indole carboxyl tetrahydro-thiazole <-> dihydrocamalexic acid  (cytosol)

10520. MNXR177783_c
   2 H(+) + indole carboxyl thiazole + NADPH <-> dihydrocamalexic acid + NADP(+)  (cytosol)

10521. MNXR184148_c
   2-(L-cystein-S-yl)-2-(1H-indol-3-yl)-acetonitrile + Reduced flavin + O2 <-> dihydrocamalexic acid + hydrogen cyanide + Flavin + 2 H2O  (cytosol)

10522. MNXR185888_c
   indole carboxyl tetrahydro-thiazole + Acceptor <-> dihydrocamalexic acid + a reduced unknown two electron carrier  (cytosol)

10523. MNXR186791_c
   camalexin + CO2 + Flavin + 2 H2O <-> dihydrocamalexic acid + Reduced flavin + O2  (cytosol)

10524. MNXR183765_c
   9-methylthiononanonitrile oxide + Flavin + H2O <-> (E)-9-(methylsulfanyl)nonanal oxime + Reduced flavin + O2  (cytosol)

10525. MNXR121454_c
   (E)-1-(glutathion-S-yl)-N-hydroxy-omega-(methylsulfanyl)nonan-1-imine + an oxidized flavin + 2 H2O <-> (E)-9-(methylsulfanyl)nonanal oxime + glutathione + a reduced flavin + O2  (cytosol)

10526. MNXR123824_c
   CO2 + (E)-9-(methylsulfanyl)nonanal oxime + 2 an oxidized flavin + 3 H2O <-> 2 a reduced flavin + L-hexahomomethionine + 2 O2  (cytosol)

10527. MNXR117084_c
   1-hexadecanoyl-2-(9Z,12Z-octadecadienoyl)-sn-glycero-3-phosphocholine + a reduced flavin + O2 <-> 1-palmitoyl-2-vernoloyl-phosphatidylcholine + an oxidized flavin + H2O  (cytosol)

10528. MNXR176128_c
   H(+) + 1-hexadecanoyl-2-(9Z,12Z-octadecadienoyl)-sn-glycero-3-phosphocholine + O2 + NADPH <-> 1-palmitoyl-2-vernoloyl-phosphatidylcholine + NADP(+) + H2O  (cytosol)

10529. MNXR187253_c
   1-hexadecanoyl-2-(9Z,12Z-octadecadienoyl)-sn-glycero-3-phosphocholine + Reduced flavin + O2 <-> 1-palmitoyl-2-vernoloyl-phosphatidylcholine + Flavin + H2O  (cytosol)

10530. MNXR183766_c
   beta-amyrin + 2 Reduced flavin + 2 O2 <-> 2 Flavin + 11-oxo-beta-amyrin + 3 H2O  (cytosol)

10531. MNXR183768_c
   Reduced flavin + O2 + thalianol <-> Flavin + 7beta-hydroxythalianol + H2O  (cytosol)

10532. MNXR183770_c
   iron(III)-biliverdine-IX alpha + Reduced flavin <-> biliverdin IXalpha + Fe(2+) + Flavin  (cytosol)

10533. MNXR122751_c
   4 a reduced ferredoxin [iron-sulfur] cluster + biliverdin IXalpha <-> 4 an oxidized ferredoxin [iron-sulfur] cluster + (3Z)-Phycoerythrobilin  (cytosol)

10534. MNXR118600_c
   4-amino-5-hydroxy-3-all-trans-hexaprenylbenzoate + 2 an oxidized ferredoxin [iron-sulfur] cluster + H2O <-> 4-amino-3-all-trans-hexaprenylbenzoate + 2 a reduced ferredoxin [iron-sulfur] cluster + O2  (cytosol)

10535. MNXR118599_c
   diphosphate + 4-amino-3-all-trans-hexaprenylbenzoate <-> 4-aminobenzoate + all-trans-hexaprenyl diphosphate  (cytosol)

10536. MNXR116566_c
   H(+) + diphosphate + AMP + N-(4-aminobenzoyl)-L-glutamate <-> ATP + 4-aminobenzoate + L-glutamate  (cytosol)

10537. MNXR117386_c
   4-aminobenzoyl-CoA + ADP + phosphate <-> ATP + 4-aminobenzoate + CoA  (cytosol)

10538. MNXR117416_c
   a reduced unknown two electron carrier + 4-aminobenzoate + O2 <-> 4-hydroxylaminobenzoate + Acceptor + H2O  (cytosol)

10539. MNXR116220_c
   3,4-dihydroxybenzoate + NH4(+) <-> H(+) + 4-hydroxylaminobenzoate + H2O  (cytosol)

10540. MNXR117417_c
   4-hydroxylaminobenzoate + O2 <-> 4-nitrobenzoate + H2O  (cytosol)

10541. MNXR116218_c
   2 H(+) + NADH + 4-nitrobenzoate <-> NAD(+) + 4-nitrobenzaldehyde + H2O  (cytosol)

10542. MNXR116217_c
   H2O2 + 4-nitrobenzaldehyde <-> O2 + 4-nitrobenzyl alcohol  (cytosol)

10543. MNXR123208_c
   H(+) + NADPH + 4-nitrobenzaldehyde <-> NADP(+) + 4-nitrobenzyl alcohol  (cytosol)

10544. MNXR108768_c
   H(+) + 7alpha-hydroxycholest-4-en-3-one + NADPH <-> NADP(+) + 7alpha-hydroxycholesterol  (cytosol)

10545. MNXR108769_c
   H(+) + CDP-4-dehydro-3,6-dideoxy-alpha-D-glucose + NADPH <-> NADP(+) + CDP-alpha-D-paratose  (cytosol)

10546. MNXR108783_c
   H(+) + 2-oxo-2H-pyran-4,6-dicarboxylate + NADPH <-> 4-carboxy-2-hydroxymuconate semialdehyde hemiacetal + NADP(+)  (cytosol)

10547. MNXR108782_c
   H(+) + NADH + 2-oxo-2H-pyran-4,6-dicarboxylate <-> 4-carboxy-2-hydroxymuconate semialdehyde hemiacetal + NAD(+)  (cytosol)

10548. MNXR108921_c
   4-carboxy-2-hydroxy-cis,cis-muconate 6-semialdehyde <-> 4-carboxy-2-hydroxymuconate semialdehyde hemiacetal  (cytosol)

10549. MNXR107479_c
   H(+) + NADH + tyramine + O2 <-> dopamine + NAD(+) + H2O  (cytosol)

10550. MNXR108796_c
   dopamine + (4-hydroxyphenyl)acetaldehyde <-> (S)-norcoclaurine + H2O  (cytosol)

10551. MNXR164636_c
   (S)-S-adenosyl-L-methionine + (S)-norcoclaurine <-> H(+) + S-adenosyl-L-homocysteine + (S)-isococlaurine  (cytosol)

10552. MNXR154690_c
   Cobalt-precorrin-7 + (S)-S-adenosyl-L-methionine <-> Cobalt-precorrin-8x + S-adenosyl-L-homocysteine  (cytosol)

10553. MNXR155342_c
   Cobalt-precorrin-8x <-> Cobyrinate  (cytosol)

10554. MNXR151565_c
   Cobalt-precorrin-8x <-> Cobyrinate  (cytosol)

10555. MNXR151566_c
   Cobalt-precorrin 8 <-> Cobyrinate  (cytosol)

10556. MNXR155294_c
   ATP + L-glutamine + Cobyrinate + H2O <-> ADP + L-glutamate + Cob(II)yrinate a,c diamide + phosphate  (cytosol)

10557. MNXR113447_c
   putrescine + 2-oxoglutarate <-> 1-pyrroline + L-glutamate + H2O  (cytosol)

10558. MNXR112022_c
   anthranilate + 1-pyrroline <-> Peganine  (cytosol)

10559. MNXR112023_c
   L-aspartate + N-acetylanthranilate <-> Peganine  (cytosol)

10560. MNXR114986_c
   2 H(+) + NADH + 4-aminobutanoate <-> 1-pyrroline + NAD(+) + 2 H2O  (cytosol)

10561. MNXR166847_c
   putrescine + O2 <-> 1-pyrroline + NH4(+) + H2O2  (cytosol)

10562. MNXR166856_c
   AH2 + 1-pyrroline + propane-1,3-diamine <-> spermidine + A  (cytosol)

10563. MNXR116811_c
   spermidine + 3 (E)-feruloyl-CoA <-> 3 H(+) + N1,N5,N10-Triferuloyl spermidine + 3 CoA  (cytosol)

10564. MNXR175973_c
   3 a reduced unknown two electron carrier + N1,N5,N10-Triferuloyl spermidine + 3 O2 <-> N1,N5,N10-Tri-(hydroxyferuloyl)-spermidine + 3 Acceptor + 3 H2O  (cytosol)

10565. MNXR186261_c
   N1,N5,N10-Triferuloyl spermidine + 3 Reduced flavin + 3 O2 <-> 3 Flavin + N1,N5,N10-Tri-(hydroxyferuloyl)-spermidine + 3 H2O  (cytosol)

10566. MNXR183773_c
   Crinine + Flavin + 2 H2O <-> (4aR,10bS)-Normaritidine + Reduced flavin + O2  (cytosol)

10567. MNXR121431_c
   Crinine + an oxidized flavin + 2 H2O <-> (4aR,10bS)-Normaritidine + a reduced flavin + O2  (cytosol)

10568. MNXR121434_c
   (10bS,4aR)-noroxomaritidine + a reduced unknown two electron carrier <-> (4aR,10bS)-Normaritidine + Acceptor  (cytosol)

10569. MNXR150268_c
   Crinine <-> (4aR,10bS)-Normaritidine  (cytosol)

10570. MNXR163469_c
   (10bS,4aR)-noroxomaritidine <-> (4aR,10bS)-Normaritidine  (cytosol)

10571. MNXR107128_c
   Reduced acceptor + L-sorbopyranose <-> D-sorbitol + Acceptor  (cytosol)

10572. MNXR103725_c
   D-glucitol 3-phosphate + ADP <-> H(+) + ATP + D-sorbitol  (cytosol)

10573. MNXR111009_c
   H(+) + L-sorbopyranose + NADPH <-> NADP(+) + D-sorbitol  (cytosol)

10574. MNXR108813_c
   3 H(+) + Methostenol + 3 O2 + 3 NADPH <-> CO2 + 3 NADP(+) + 5alpha-cholest-7-en-3beta-ol + 4 H2O  (cytosol)

10575. MNXR108823_c
   2 H(+) + 3,4-dehydrothiomorpholine-3-carboxylate + NADPH <-> thiomorpholine-3-carboxylate + NADP(+)  (cytosol)

10576. MNXR108822_c
   2 H(+) + NADH + 3,4-dehydrothiomorpholine-3-carboxylate <-> thiomorpholine-3-carboxylate + NAD(+)  (cytosol)

10577. MNXR107514_c
   NADH + benzoyl-CoA + CO2 <-> CoA + phenylglyoxylate + NAD(+)  (cytosol)

10578. MNXR107162_c
   CO2 + benzaldehyde <-> H(+) + phenylglyoxylate  (cytosol)

10579. MNXR108426_c
   H(+) + NADH + phenylglyoxylate <-> (R)-mandelate + NAD(+)  (cytosol)

10580. MNXR108427_c
   (R)-mandelate <-> (S)-mandelate  (cytosol)

10581. MNXR116042_c
   a reduced unknown two electron carrier + phenylglyoxylate <-> (S)-mandelate + Acceptor  (cytosol)

10582. MNXR133637_c
   (S)-mandelate + O2 <-> H2O2 + phenylglyoxylate  (cytosol)

10583. MNXR116120_c
   benzoyl-CoA + CO2 + a reduced unknown two electron carrier <-> CoA + phenylglyoxylate + Acceptor  (cytosol)

10584. MNXR129380_c
   2 H(+) + NADH + phenylglyoxylate <-> Phenylglyoxal + NAD(+) + H2O  (cytosol)

10585. MNXR129365_c
   H(+) + NADPH + Phenylglyoxal <-> NADP(+) + 2-hydroxyacetophenone  (cytosol)

10586. MNXR108848_c
   benzyl (2R,3S)-2-methyl-3-hydroxybutanoate + NADP(+) <-> H(+) + benzyl 2-methyl-3-oxobutanoate + NADPH  (cytosol)

10587. MNXR108942_c
   H(+) + 15-oxo-(5Z,8Z,11Z,13E)-eicosatetraenoate + NADPH <-> (5Z,8Z,11Z,13E,15S)-hydroxyeicosatetraenoate + NADP(+)  (cytosol)

10588. MNXR108941_c
   H(+) + NADH + 15-oxo-(5Z,8Z,11Z,13E)-eicosatetraenoate <-> (5Z,8Z,11Z,13E,15S)-hydroxyeicosatetraenoate + NAD(+)  (cytosol)

10589. MNXR110746_c
   (5Z,8Z,11Z,13E,15S)-hydroxyeicosatetraenoate + glutathione disulfide + H2O <-> 2 glutathione + (15S)-hydroperoxy-(5Z,8Z,11Z,13E)-eicosatetraenoate  (cytosol)

10590. MNXR108611_c
   2 glutathione + [Xanthine oxidase] <-> glutathione disulfide + [Xanthine dehydrogenase]  (cytosol)

10591. MNXR109440_c
   H(+) + hydroquinone + glutathione disulfide + chloride <-> chlorohydroquinone + 2 glutathione  (cytosol)

10592. MNXR109442_c
   H(+) + chlorohydroquinone + glutathione disulfide + chloride <-> 2,5-dichlorohydroquinone + 2 glutathione  (cytosol)

10593. MNXR109418_c
   H(+) + NADH + 2,5-dichlorohydroquinone <-> (1S,4S)-2,5-dichloro-2,5-cyclohexadiene-1,4-diol + NAD(+)  (cytosol)

10594. MNXR109521_c
   H(+) + (1S,4S)-2,5-dichloro-2,5-cyclohexadiene-1,4-diol + chloride <-> (1S,4R)-2,4,5-trichloro-2,5-cyclohexadiene-1-diol + H2O  (cytosol)

10595. MNXR109520_c
   H(+) + (1S,4R)-2,4,5-trichloro-2,5-cyclohexadiene-1-diol + chloride <-> (3R,6R)-1,3,4,6-tetrachlorocyclohexa-1,4-diene + H2O  (cytosol)

10596. MNXR109536_c
   H(+) + (3R,6R)-1,3,4,6-tetrachlorocyclohexa-1,4-diene + chloride <-> (3R,4S,5S,6R)-pentachlorocyclohexene  (cytosol)

10597. MNXR109535_c
   H(+) + (3R,4S,5S,6R)-pentachlorocyclohexene + chloride <-> gamma-hexachlorocyclohexane  (cytosol)

10598. MNXR184155_c
   H(+) + chloride + 2,3,4,5,6-pentachlorocyclohexanol <-> gamma-hexachlorocyclohexane + H2O  (cytosol)

10599. MNXR109624_c
   H(+) + 1,2,4-trichlorobenzene + chloride <-> (3R,6R)-1,3,4,6-tetrachlorocyclohexa-1,4-diene  (cytosol)

10600. MNXR165499_c
   2 H(+) + (1S,4S)-2,5-dichloro-2,5-cyclohexadiene-1,4-diol + 2 chloride <-> (3R,6R)-1,3,4,6-tetrachlorocyclohexa-1,4-diene + 2 H2O  (cytosol)

10601. MNXR109625_c
   H(+) + 2,5-dichlorophenol + chloride <-> (1S,4R)-2,4,5-trichloro-2,5-cyclohexadiene-1-diol  (cytosol)

10602. MNXR180004_c
   NADH + 2,5-dichlorohydroquinone + ADP <-> (1S,4S)-2,5-dichloro-2,5-cyclohexadiene-1,4-diol + NAD(+)  (cytosol)

10603. MNXR107575_c
   H(+) + NADH + cyclopentanone <-> cyclopentanol + NAD(+)  (cytosol)

10604. MNXR107578_c
   trimethylamine + NAD(+) + H2O <-> 2 H(+) + NADH + trimethylamine N-oxide  (cytosol)

10605. MNXR107555_c
   H(+) + trimethylamine N-oxide <-> formaldehyde + dimethylamine  (cytosol)

10606. MNXR104115_c
   D-ribulose 5-phosphate + formaldehyde <-> Arabino-3-hexulose-6-P  (cytosol)

10607. MNXR95621_c
   beta-D-fructose 6-phosphate <-> Arabino-3-hexulose-6-P  (cytosol)

10608. MNXR106600_c
   2 H(+) + 2 chloride + formaldehyde <-> dichloromethane + H2O  (cytosol)

10609. MNXR116235_c
   dichloromethane + chloride + Acceptor <-> a reduced unknown two electron carrier + chloroform  (cytosol)

10610. MNXR114977_c
   a reduced unknown two electron carrier + 2-oxo-1,2-dihydroquinoline-4-carboxylate <-> quinoline-4-carboxylate + Acceptor + H2O  (cytosol)

10611. MNXR109380_c
   Reduced acceptor + 2-oxo-1,2-dihydroquinoline-4-carboxylate <-> quinoline-4-carboxylate + Acceptor + H2O  (cytosol)

10612. MNXR133066_c
   2 H(+) + NADH + quinoline-4-carboxylate <-> Quinoline-4-carboxaldehyde + NAD(+) + H2O  (cytosol)

10613. MNXR107772_c
   NADH + D-Aldonolactone <-> D-Aldose + NAD(+)  (cytosol)

10614. MNXR135190_c
   H(+) + NADH + D-glucono-1,5-lactone <-> D-Aldose + NAD(+)  (cytosol)

10615. MNXR107809_c
   H(+) + NADH + D-sorbopyranose <-> D-iditol + NAD(+)  (cytosol)

10616. MNXR115805_c
   H(+) + NADH + keto-D-sorbose <-> D-iditol + NAD(+)  (cytosol)

10617. MNXR107840_c
   2 H(+) + NADH + salicylate <-> salicylaldehyde + NAD(+) + H2O  (cytosol)

10618. MNXR117444_c
   salicylaldehyde + a reduced unknown two electron carrier <-> salicyl alcohol + Acceptor  (cytosol)

10619. MNXR109345_c
   beta-D-glucose 6-phosphate + salicyl alcohol <-> salicin-6-phosphate + H2O  (cytosol)

10620. MNXR108864_c
   salicin + Protein N(pi)-phospho-L-histidine <-> salicin-6-phosphate + Protein histidine  (cytosol)

10621. MNXR190480_c
   D-glucose 6-phosphate + salicyl alcohol <-> salicin-6-phosphate + H2O  (cytosol)

10622. MNXR107678_c
   D-mannitol + Protein N(pi)-phospho-L-histidine <-> Protein histidine + D-mannitol 1-phosphate  (cytosol)

10623. MNXR107933_c
   Sugar + Protein N(pi)-phospho-L-histidine <-> Protein histidine + Sugar phosphate  (cytosol)

10624. MNXR109343_c
   arbutin 6-phosphate + Protein histidine <-> hydroquinone O-beta-D-glucopyranoside + Protein N(pi)-phospho-L-histidine  (cytosol)

10625. MNXR131501_c
   beta-D-glucose + hydroquinone <-> hydroquinone O-beta-D-glucopyranoside + H2O  (cytosol)

10626. MNXR152410_c
   H(+) + UDP + hydroquinone O-beta-D-glucopyranoside <-> UDP-alpha-D-glucose + hydroquinone  (cytosol)

10627. MNXR152256_c
   UDP-alpha-D-glucose + H2O <-> 2 H(+) + UMP + D-glucopyranose 1-phosphate  (cytosol)

10628. MNXR152257_c
   UDP-alpha-D-glucose + H2O <-> 2 H(+) + UMP + alpha-D-glucose 1-phosphate  (cytosol)

10629. MNXR152381_c
   UDP-alpha-D-glucose + D-Mannosylglycoprotein <-> UMP + 6-(alpha-D-glucose-1-phospho)-alpha-D-mannosyl derivative  (cytosol)

10630. MNXR152382_c
   UDP-alpha-D-glucose + D-Mannosylglycoprotein <-> UMP + a 6-(D-glucose-1-phospho)-D-mannosyl-[glycoprotein]  (cytosol)

10631. MNXR155347_c
   Polysaccharide units Lactis specific + 2 UDP + UMP + dTDP <-> DTDP 6 deoxy L mannose + 2 UDP-alpha-D-glucose + UDP-alpha-D-galactose + 4 H2O  (cytosol)

10632. MNXR162927_c
   DTDP 6 deoxy L mannose + NADP(+) <-> dTDP-4-dehydro-beta-L-rhamnose + NADPH  (cytosol)

10633. MNXR113555_c
   H(+) + NADH + dTDP-4-dehydro-beta-L-rhamnose <-> dTDP-6-deoxy-beta-L-talose + NAD(+)  (cytosol)

10634. MNXR113636_c
   dTDP-beta-L-rhamnose <-> dTDP-6-deoxy-beta-L-talose  (cytosol)

10635. MNXR147817_c
   H(+) + dTDP-4-dehydro-beta-L-rhamnose + NADPH <-> NADP(+) + dTDP-6-deoxy-beta-L-talose  (cytosol)

10636. MNXR108946_c
   H(+) + 1-methyl-4-phenyl-1,2,3,6-tetrahydropyridine + O2 + NADPH <-> NADP(+) + 1-methyl-4-phenyl-1,2,3,6-tetrahydropyridine N-oxide + H2O  (cytosol)

10637. MNXR108965_c
   H(+) + 15-oxoprostaglandin E2 + NADPH <-> NADP(+) + 13,14-dihydro-15-oxo-prostaglandin E2  (cytosol)

10638. MNXR108970_c
   2 H(+) + 5-pyridoxate + O2 + NADPH <-> NADP(+) + 2-(Hydroxymethyl)-3-(acetamidomethylene)succinate  (cytosol)

10639. MNXR108993_c
   4-(L-alanin-3-yl)-2-hydroxy-cis,cis-muconate 6-semialdehyde + NADP(+) <-> NADPH + Stizolobic acid  (cytosol)

10640. MNXR108992_c
   NADH + Stizolobic acid <-> 4-(L-alanin-3-yl)-2-hydroxy-cis,cis-muconate 6-semialdehyde + NAD(+)  (cytosol)

10641. MNXR107298_c
   H(+) + 4-(L-alanin-3-yl)-2-hydroxy-cis,cis-muconate 6-semialdehyde <-> L-dopa + O2  (cytosol)

10642. MNXR104992_c
   2 L-dopa + O2 <-> 2 L-dopaquinone + 2 H2O  (cytosol)

10643. MNXR112341_c
   Cysteinyldopa <-> L-dopaquinone + L-cysteine  (cytosol)

10644. MNXR116062_c
   L-dopaquinone + H2O <-> O2 + L-tyrosine  (cytosol)

10645. MNXR110506_c
   diphosphate + AMP + L-Tyrosyl-[pcp] <-> Peptidyl-carrier protein + ATP + L-tyrosine  (cytosol)

10646. MNXR114385_c
   diphosphate + L-allo-Isoleucyl-[peptidyl-carrier protein] + AMP <-> Peptidyl-carrier protein + ATP + L-alloisoleucine  (cytosol)

10647. MNXR114664_c
   diphosphate + (S)-beta-Tyrosyl-[pcp] + AMP <-> Peptidyl-carrier protein + ATP + (S)-beta-Tyrosine  (cytosol)

10648. MNXR114689_c
   diphosphate + (R)-2-Aza-beta-tyrosyl-[pcp] + AMP <-> Peptidyl-carrier protein + (R)-2-Aza-beta-tyrosine + ATP  (cytosol)

10649. MNXR163423_c
   Pyrrolyl-2-carboxyl-S-[acyl-carrier protein] + Peptidyl-carrier protein <-> Acyl-carrier protein + Pyrrole-2-carbonyl-[pcp]  (cytosol)

10650. MNXR110413_c
   acetyl-CoA + 7 malonyl-CoA + Acyl-carrier protein <-> 7 CO2 + 3,5,7,9,11,13,15-Heptaoxo-hexadecanoyl-[acp] + 7 CoA  (cytosol)

10651. MNXR112693_c
   8 malonyl-CoA + Acyl-carrier protein <-> 8 CO2 + 3,5,7,9,11,13,15-Heptaoxo-hexadecanoyl-[acp] + 8 CoA  (cytosol)

10652. MNXR112694_c
   7,9,12-Octaketide intermediate 1 <-> 3,5,7,9,11,13,15-Heptaoxo-hexadecanoyl-[acp]  (cytosol)

10653. MNXR135505_c
   acetyl-CoA + 7 malonyl-CoA <-> 7 CO2 + 3,5,7,9,11,13,15-Heptaoxo-hexadecanoyl-[acp] + 7 CoA  (cytosol)

10654. MNXR135508_c
   NADH + 3,5,7,9,11,13,15-Heptaoxo-hexadecanoyl-[acp] <-> 3,5,7,11,13,15-Heptaoxo-9-hydroxy-hexadecanoyl-[acp] + NAD(+)  (cytosol)

10655. MNXR107859_c
   H(+) + NADH + oxomalonate <-> hydroxymalonate + NAD(+)  (cytosol)

10656. MNXR108558_c
   hydroxymalonate + (E)-sinapoyl-CoA <-> (E)-sinapoyltartronate + CoA  (cytosol)

10657. MNXR107871_c
   H(+) + NADH + maleylacetate <-> 3-oxoadipate + NAD(+)  (cytosol)

10658. MNXR102247_c
   H(+) + 3-oxoadipate <-> (4,5-dihydro-5-oxofuran-2-yl)-acetate + H2O  (cytosol)

10659. MNXR145738_c
   Mucolactone <-> (4,5-dihydro-5-oxofuran-2-yl)-acetate  (cytosol)

10660. MNXR145739_c
   (S)-muconolactone <-> (4,5-dihydro-5-oxofuran-2-yl)-acetate  (cytosol)

10661. MNXR145740_c
   mucolactone <-> (4,5-dihydro-5-oxofuran-2-yl)-acetate  (cytosol)

10662. MNXR151144_c
   CO2 + (4,5-dihydro-5-oxofuran-2-yl)-acetate <-> 4-Carboxymuconolactone  (cytosol)

10663. MNXR145736_c
   3-carboxy-cis,cis-muconate <-> 4-Carboxymuconolactone  (cytosol)

10664. MNXR151145_c
   CO2 + (4,5-dihydro-5-oxofuran-2-yl)-acetate <-> H(+) + (R)-2-(carboxymethyl)-5-oxo-2,5-dihydro-2-furoate  (cytosol)

10665. MNXR145737_c
   H(+) + 3-carboxy-cis,cis-muconate <-> (R)-2-(carboxymethyl)-5-oxo-2,5-dihydro-2-furoate  (cytosol)

10666. MNXR165077_c
   acetyl-CoA + 3-oxoadipate <-> succinyl-CoA + acetoacetate  (cytosol)

10667. MNXR110629_c
   3 H(+) + succinyl-CoA + Naphthyl-2-methyl-succinic acid <-> succinate + Naphthyl-2-methyl-succinyl-CoA  (cytosol)

10668. MNXR113439_c
   2 CO2 + 2 succinate + Protein lysine + 2 formaldehyde <-> 2 2-oxoglutarate + Protein N6,N6-dimethyl-L-lysine + 2 O2  (cytosol)

10669. MNXR113469_c
   2-oxoglutarate + 2'-deamino-2'-hydroxyneamine <-> L-glutamate + 2'-deamino-2'-hydroxy-6'-dehydroparomamine  (cytosol)

10670. MNXR113510_c
   UDP-2-acetamido-3-amino-2,3-dideoxy-alpha-D-glucuronate + 2-oxoglutarate <-> UDP-2-acetamido-2-deoxy-alpha-D-ribo-hex-3-uluronate + L-glutamate  (cytosol)

10671. MNXR113509_c
   H(+) + NADH + UDP-2-acetamido-2-deoxy-alpha-D-ribo-hex-3-uluronate <-> UDP-N-2-acetamido-2-deoxy-alpha-D-glucuronate + NAD(+)  (cytosol)

10672. MNXR150393_c
   UDP-N-acetyl-D-galactosaminuronic acid <-> 3 H(+) + UDP-N-2-acetamido-2-deoxy-alpha-D-glucuronate  (cytosol)

10673. MNXR107893_c
   H(+) + NADH + 2-oxooctadecanoate <-> (R)-2-hydroxyoctadecanoate + NAD(+)  (cytosol)

10674. MNXR107894_c
   H(+) + NADH + 2-oxooctadecanoate <-> (S)-2-hydroxyoctadecanoate + NAD(+)  (cytosol)

10675. MNXR107940_c
   H(+) + NADH + 17beta-estradiol + O2 <-> 2-hydroxy-17beta-estradiol + NAD(+) + H2O  (cytosol)

10676. MNXR146286_c
   H(+) + 17beta-estradiol + O2 + NADPH <-> NADP(+) + 2-hydroxy-17beta-estradiol + H2O  (cytosol)

10677. MNXR108995_c
   Stizolobinate + NADPH <-> 5-(L-alanin-3-yl)-2-hydroxy-cis,cis-muconate 6-semialdehyde + NADP(+)  (cytosol)

10678. MNXR107299_c
   H(+) + 5-(L-alanin-3-yl)-2-hydroxy-cis,cis-muconate 6-semialdehyde <-> L-dopa + O2  (cytosol)

10679. MNXR111988_c
   L-dopa <-> (-)-Salsolinol  (cytosol)

10680. MNXR112321_c
   L-dopa + betalamic acid <-> Dopaxanthin + H2O  (cytosol)

10681. MNXR133748_c
   O2 + Dopaxanthin <-> Dopaxanthinquinone + 2 H2O  (cytosol)

10682. MNXR185263_c
   L-ascorbate + O2 + Portulacaxanthin II <-> Dopaxanthin + H2O  (cytosol)

10683. MNXR191905_c
   L-dehydroascorbate + Dopaxanthin + H2O <-> L-ascorbate + O2 + Portulacaxanthin II  (cytosol)

10684. MNXR138768_c
   L-dehydroascorbic acid + 7-hydroxy-E4-neuroprostane + H2O <-> H(+) + 7-hydroperoxy-H4-neuroprostane + L-ascorbate  (cytosol)

10685. MNXR103734_c
   7-hydroperoxy-H4-neuroprostane + 4 11-peroxy-docosahexaenoate + 2 H2O <-> 5 (4Z,7Z,10Z,13Z,16Z,19Z)-docosahexaenoate + 7 O2  (cytosol)

10686. MNXR103727_c
   5 superoxide + 3 (4Z,7Z,10Z,13Z,16Z,19Z)-docosahexaenoate <-> 3 11-peroxy-docosahexaenoate + 4 H2O  (cytosol)

10687. MNXR103733_c
   4-hydroperoxy-H4-neuroprostane + 4 11-peroxy-docosahexaenoate + 2 H2O <-> 5 (4Z,7Z,10Z,13Z,16Z,19Z)-docosahexaenoate + 7 O2  (cytosol)

10688. MNXR103728_c
   5 superoxide + 3 (4Z,7Z,10Z,13Z,16Z,19Z)-docosahexaenoate <-> 3 7-peroxy-docosahexaenoate + 4 H2O  (cytosol)

10689. MNXR103736_c
   11-hydroperoxy-H4-neuroprostane + 4 7-peroxy-docosahexaenoate + 2 H2O <-> 5 (4Z,7Z,10Z,13Z,16Z,19Z)-docosahexaenoate + 7 O2  (cytosol)

10690. MNXR103729_c
   5 superoxide + 3 (4Z,7Z,10Z,13Z,16Z,19Z)-docosahexaenoate <-> 3 14-peroxy-docosahexaenoate + 4 H2O  (cytosol)

10691. MNXR103735_c
   10-hydroperoxy-H4-neuroprostane + 4 14-peroxy-docosahexaenoate + 2 H2O <-> 5 (4Z,7Z,10Z,13Z,16Z,19Z)-docosahexaenoate + 7 O2  (cytosol)

10692. MNXR103730_c
   5 superoxide + 3 (4Z,7Z,10Z,13Z,16Z,19Z)-docosahexaenoate <-> 3 17-peroxy-docosahexaenoate + 4 H2O  (cytosol)

10693. MNXR103737_c
   13-hydroperoxy-H4-neuroprostane + 4 17-peroxy-docosahexaenoate + 2 H2O <-> 5 (4Z,7Z,10Z,13Z,16Z,19Z)-docosahexaenoate + 7 O2  (cytosol)

10694. MNXR103731_c
   5 superoxide + 3 (4Z,7Z,10Z,13Z,16Z,19Z)-docosahexaenoate <-> 3 16-peroxy-docosahexaenoate + 4 H2O  (cytosol)

10695. MNXR103738_c
   20-hydroperoxy-H4-neuroprostane + 4 16-peroxy-docosahexaenoate + 2 H2O <-> 5 (4Z,7Z,10Z,13Z,16Z,19Z)-docosahexaenoate + 7 O2  (cytosol)

10696. MNXR103732_c
   5 superoxide + 3 (4Z,7Z,10Z,13Z,16Z,19Z)-docosahexaenoate <-> 3 8-peroxy-docosahexaenoate + 4 H2O  (cytosol)

10697. MNXR103739_c
   4 14-peroxy-docosahexaenoate + 17-hydroperoxy-H4-neuroprostane + 2 H2O <-> 5 (4Z,7Z,10Z,13Z,16Z,19Z)-docosahexaenoate + 7 O2  (cytosol)

10698. MNXR111752_c
   (4Z,7Z,10Z,13Z,16Z,19Z)-docosahexaenoyl-CoA + H2O <-> H(+) + (4Z,7Z,10Z,13Z,16Z,19Z)-docosahexaenoate + CoA  (cytosol)

10699. MNXR119880_c
   a (4Z,7Z,10Z,13Z,16Z,19Z)-docosahexaenoyl-containing glycerolipid + H2O <-> a glycerolipid + (4Z,7Z,10Z,13Z,16Z,19Z)-docosahexaenoate  (cytosol)